One subsystem of Lactobacillus kisonensis F0435 (Tjmoutinho/Lactobacillus), a genome-scale metabolic model of Lentilactobacillus kisonensis F0435: 3 reactions and 2 genes.
The model file names no subsystems; reactions are grouped by the subsystem or pathway that their identifiers have in BiGG, VMH, KEGG or MetaCyc, so a group may be only a fragment of its pathway.

1. 2-Hydroxy-6-oxo-7-methylocta-2,4-dienoate acylhydrolase, EC 3.7.1.-
   H2O + 2-Hydroxy-6-oxo-7-methylocta-2,4-dienoate <=> H+ + Oxopent-4-enoate + Isobutyrate  (cytosol)
   Genes: 797516_._3_._peg_._2701

2. 2-hydroxymuconic semi-aldehyde (m-xylene), EC 3.7.1.-
   Acetate + H+ + Oxopent-4-enoate <=> H2O + 2-Hydroxy-6-oxo-hept-2,4-dienoate  (cytosol)
   Genes: 797516_._3_._peg_._2701

3. propanal:NAD+ oxidoreductase (CoA-acylating), EC 1.2.1.-, 1.2.1.87
   NAD + CoA + Propanal <=> NADH + H+ + Propionyl-CoA  (cytosol)
   Genes: 797516_._3_._peg_._2045

Subsystem: Xylene degradation